Clostridium_butyricum_strain_KNU-L09_SEED_model (Waschina/gapseqEval): Anthocyanin biosynthesis
Organism: Clostridium butyricum
6 reactions and 1 gene.
The model file names no subsystems; reactions are grouped by the subsystem or pathway that their identifiers have in BiGG, VMH, KEGG or MetaCyc, so a group may be only a fragment of its pathway.

reaction | equation | compartment | EC | gene rule | PMID
hydroxycinnamoyl CoA anthocyanidin 3 5 diglucoside 5 O glucoside 6 O hydroxycinnamoyltransferase | 4-Coumaroyl-CoA + Pelargonin <=> CoA + Pelargonidin 3-O-beta-D-glucoside 5-O-(6-coumaroyl-beta-D-glucoside) | cytosol_0 | 2.3.1.153 | fig|1492.48.peg.372 | -
hydroxycinnamoyl CoA anthocyanidin 3 5 diglucoside 5 O glucoside 6 O hydroxycinnamoyltransferase | Caffeoyl-CoA + Cyanin <=> CoA + Cyanidin 3-glucoside 5-caffeoylglucoside | cytosol_0 | 2.3.1.153 | fig|1492.48.peg.372 | -
hydroxycinnamoyl CoA anthocyanidin 3 5 diglucoside 5 O glucoside 6 O hydroxycinnamoyltransferase | Caffeoyl-CoA + Delphin <=> CoA + Delphinidin 3-glucoside 5-caffoyl-glucoside | cytosol_0 | 2.3.1.153 | fig|1492.48.peg.372 | -
hydroxycinnamoyl CoA anthocyanidin 3 5 diglucoside 5 O glucoside 6 O hydroxycinnamoyltransferase | 4-Coumaroyl-CoA + Delphin <=> CoA + Delphinidin 3-O-beta-D-glucoside 5-O-(6-coumaroyl-beta-D-glucoside) | cytosol_0 | 2.3.1.153 | fig|1492.48.peg.372 | -
hydroxycinnamoyl CoA anthocyanidin 3 5 diglucoside 5 O glucoside 6 O hydroxycinnamoyltransferase | Caffeoyl-CoA + Pelargonin <=> CoA + Pelargonidin 3-glucoside 5-caffeoylglucoside | cytosol_0 | 2.3.1.153 | fig|1492.48.peg.372 | -
hydroxycinnamoyl CoA anthocyanidin 3 5 diglucoside 5 O glucoside 6 O hydroxycinnamoyltransferase | 4-Coumaroyl-CoA + Cyanin <=> CoA + Cyanidin 3-O-beta-D-glucoside 5-O-(6-coumaroyl-beta-D-glucoside) | cytosol_0 | 2.3.1.153 | fig|1492.48.peg.372 | -